EMBL GEMs Streptococcus thermophilus JIM 8232, a genome-scale metabolic model of Streptococcus thermophilus JIM 8232: subsystems with one or two reactions
The model file names no subsystems; reactions are grouped by the subsystem or pathway that their identifiers have in BiGG, VMH, KEGG or MetaCyc, so a group may be only a fragment of its pathway.

Transport, Outer Membrane
1. 4-hydroxybenzaldehyde transport via diffusion (extracellular to periplasm) (4HBALDtex)
   4-Hydroxybenzaldehyde [extracellular space] ⇌ 4-Hydroxybenzaldehyde [periplasm]
2. Benzaldehyde transport via diffusion (Extra-organism to periplasm) (BZALtex)
   Benzaldehyde [periplasm] ⇌ Benzaldehyde [extracellular space]

Carbohydrate Metabolism
1. Acetolactate decarboxylase (ACLDC), EC 4.1.1.5
   (S)-2-Acetolactate + H+ → CO2 + R Acetoin  (cytosol)
   Genes: budA

Alternate Carbon, Butanediol Metabolism
1. Acetoin dehydrogenase (ACTD2)
   Coenzyme A + Nicotinamide adenine dinucleotide + R Acetoin → Acetaldehyde + Acetyl-CoA + H+ + Nicotinamide adenine dinucleotide - reduced  (cytosol)

Pyruvate Met
1. Acylphosphatase (2) (ACYP_2), EC 3.6.1.7
   Acetyl phosphate + H2O → Acetate + H+ + Phosphate  (cytosol)
   Genes: WP_011680711.1

Nucleotides
1. Adenylate kinase (d form) (ADKd)
   DAMP + DATP ⇌ 2 DADP  (cytosol)
   Genes: H0506_RS08750

Murein Recycling
1. Murein lytic transglycosylase (murein4p4p) (periplasm) (MLTGY1pp)
   Two linked disacharide tetrapeptide murein units (uncrosslinked, middle of chain) → 2 N-Acetyl-D-glucosamine(anhydrous)N-Acetylmuramyl-tetrapeptide  (periplasm)
2. N-Acetyl-D-glucosamine(anhydrous)N-Acetylmuramyl-tetrapeptide amidase (periplasm) (AGM4PApp)
   N-Acetyl-D-glucosamine(anhydrous)N-Acetylmuramyl-tetrapeptide + H2O → L-alanine-D-glutamate-meso-2,6-diaminoheptanedioate-D-alanine + N-Acetyl-D-glucosamine(anhydrous)N-Acetylmuramic acid  (periplasm)

Coenzymes and prosthetic groups
1. 4 amino 5 hydroxymethyl 2 methylpyrimidine synthetase (AHMMPS_1)
   5-amino-1-(5-phospho-D-ribosyl)imidazole + H2O → 4-Amino-5-hydroxymethyl-2-methylpyrimidine + Glycolaldehyde + 0.5 O2 + Phosphate  (cytosol)

Purine metabolism (De novo)
1. Phosphoribosylaminoimidazole carboxylase  ATP dependent (AIRC1)
   5-amino-1-(5-phospho-D-ribosyl)imidazole + ATP + CO2 + H2O → 5-amino-1-(5-phospho-D-ribosyl)imidazole-4-carboxylate + ADP + 2 H+ + Phosphate  (cytosol)
   Genes: WP_002948169.1 and purK

Phenylalanine, tyrosine and tryptophan biosynthesis
1. Anthranilate synthase 2 (ANS2), EC 4.1.3.27
   Chorismate + Ammonium → Anthranilate + H+ + H2O + Pyruvate  (cytosol)
   Genes: WP_014621886.1 and WP_014621887.1

ATP-driven transport
1. L-arginine transport via ABC system (ARGabc), EC 3.6.3.21
   ATP [cytosol] + H2O [cytosol] + L-Arginine [extracellular space] → ADP [cytosol] + L-Arginine [cytosol] + H+ [cytosol] + Phosphate [cytosol]
   Genes: H0506_RS06780 and WP_014621493.1 and WP_014621495.1
2. L-threonine transport via ABC system (THRabc)
   ATP [cytosol] + H2O [cytosol] + L-Threonine [extracellular space] → ADP [cytosol] + H+ [cytosol] + Phosphate [cytosol] + L-Threonine [cytosol]
   Genes: WP_002949740.1 and H0506_RS01880 and H0506_RS01885 and WP_014621176.1 and WP_014621177.1

Starch and sucrose metabolism
1. Beta-glucoside kinase (BGLK)
   ATP + H2O + Cellobiose → ADP + D-Glucose 6-phosphate + D-Glucose + H+  (cytosol)
   Genes: WP_082321154.1
2. Alpha glucosidase (MALT), EC 3.2.1.20
   H2O + Maltose → 2 D-Glucose  (cytosol)
   Genes: WP_041829042.1

Cellulose Metabolism
1. Celluase (CELASE2)
   2 H2O + Cellulose (n=6 repeating units) → 3 Cellobiose  (cytosol)

Other Amino Acid Metabolism
1. D amino acid oxidase (DALAOX), EC 1.4.3.3
   D-Alanine + H2O + O2 → Hydrogen peroxide + Ammonium + Pyruvate  (cytosol)
   Genes: WP_014621719.1

Folate biosynthesis
1. Dihydroneopterin aldolase (DHNPA_1)
   Dihydroneopterin → Glycolaldehyde + 2 Amino 4 hydroxy 6 hydroxymethyl 7 8 dihydropteridine  (cytosol)
   Genes: folB
2. PABB, EC 2.6.1.85
   Chorismate + Ammonium → 4-amino-4-deoxychorismate + H2O  (cytosol)
   Genes: WP_014608193.1

Polyprenyl Metabolism
1. Decaprenyl synthase (DPPS), EC 2.5.1.91
   Farnesyl diphosphate + 7 Isopentenyl diphosphate → 7 Diphosphate + All trans Decaprenyl diphosphate  (cytosol)
2. Undecaprenyl-diphosphate synthase (UDPDPS)
   Isopentenyl diphosphate + All trans Decaprenyl diphosphate → Diphosphate + Undecaprenyl diphosphate  (cytosol)
   Genes: H0506_RS01150

Fatty Acid Metabolism
1. FAO10
   ATP + 9 Coenzyme A + 7 Flavin adenine dinucleotide oxidized + 8 H2O + 8 Nicotinamide adenine dinucleotide + Octadecenoate (n-C18:1) → 9 Acetyl-CoA + AMP + 7 Flavin adenine dinucleotide reduced + 8 H+ + 8 Nicotinamide adenine dinucleotide - reduced + Diphosphate  (cytosol)
2. FAS200
   3 H+ + Malonyl-CoA + 2 Nicotinamide adenine dinucleotide phosphate - reduced + Octadecanoate (n-C18:0) → CO2 + Coenzyme A + H2O + 2 Nicotinamide adenine dinucleotide phosphate + Arachidic acid  (cytosol)

Fatty acid synthesis
1. Fatty acid biosynthesis (n-C20:0) (FASC200ACP)
   3 H+ + Malonyl-[acyl-carrier protein] + 2 Nicotinamide adenine dinucleotide phosphate - reduced + Octadecanoyl-ACP (n-C18:0ACP) → Acyl carrier protein + CO2 + H2O + 2 Nicotinamide adenine dinucleotide phosphate + Eicosanoyl-ACP (n-C20:0)  (cytosol)

Fructose and mannose metabolism
1. D Fructose 1 phosphate D glyceraldehyde 3 phosphate lyase (FBA2), EC 4.1.2.13
   D-Fructose 1-phosphate ⇌ Dihydroxyacetone phosphate + D-Glyceraldehyde  (cytosol)
   Genes: WP_014608782.1

Phosphate and sulfur
1. FMN dependent monooxygenase  butanesulfonate (FDMO2_1)
   O2 + Butanesulfonate + Flavin mononucleotide reduced → Butanal + FMN + H+ + H2O + Sulfite  (cytosol)
2. Sulfite reductase  NADPH2 (SULR_1), EC 1.8.1.2
   4 H+ + 3 Nicotinamide adenine dinucleotide phosphate - reduced + Sulfite → 3 H2O + Hydrogen sulfide + 3 Nicotinamide adenine dinucleotide phosphate  (cytosol)
   Genes: WP_011681232.1

Energy Metabolism
1. Quinon:iron(III) oxidoreductase (FERIRDe)
   2 Fe3+ [extracellular space] + Ubiquinol [cytosol] → 2 Fe2+ [extracellular space] + 2 H+ [extracellular space] + Ubiquinone [cytosol]

Membrane bioenergetics
1. FMN reductase  NADPH dependent (FMNRy)
   FMN + H+ + Nicotinamide adenine dinucleotide phosphate - reduced → Nicotinamide adenine dinucleotide phosphate + Flavin mononucleotide reduced  (cytosol)
   Genes: WP_011681198.1

Galactose metabolism
1. Galactose 1 phosphate uridylyltransferase (GALT), EC 2.7.7.64
   Alpha-D-Galactose 1-phosphate + H+ + UTP ⇌ Diphosphate + UDPgalactose  (cytosol)
   Genes: WP_014621782.1

Glutamate metabolism
1. Glutamine synthetase (GLNS), EC 6.3.1.2
   ATP + L-Glutamate + Ammonium → ADP + L-Glutamine + H+ + Phosphate  (cytosol)
   Genes: WP_011681641.1
2. Glutamate dehydrogenase (NADP) (GLUDy), EC 1.4.1.4
   L-Glutamate + H2O + Nicotinamide adenine dinucleotide phosphate ⇌ 2-Oxoglutarate + H+ + Nicotinamide adenine dinucleotide phosphate - reduced + Ammonium  (cytosol)
   Genes: gdhA

Glyoxylate Metabolism
1. Glyoxalate carboligase (GLXCL), EC 4.1.1.47
   2 Glyoxylate + H+ → 2-Hydroxy-3-oxopropanoate + CO2  (cytosol)
2. Glycerate kinase (GLYCK), EC 2.7.1.31
   ATP + (R)-Glycerate → 3-Phospho-D-glycerate + ADP + H+  (cytosol)
   Genes: WP_041829027.1

Glycerolipid metabolism
1. D-Glyceraldehyde dehydrogenase (GLYALDDr), EC 1.2.1.3
   D-Glyceraldehyde + H2O + Nicotinamide adenine dinucleotide → (R)-Glycerate + 2 H+ + Nicotinamide adenine dinucleotide - reduced  (cytosol)

Glyoxylate and dicarboxylate metabolism
1. Glycine oxidase (GLYO1), EC 1.4.3.19, 1.4.3.3
   Glycine + H2O + O2 → Glyoxylate + Hydrogen peroxide + Ammonium  (cytosol)
   Genes: WP_014621719.1

Calvin cycle/Pentose phosphate pathway
1. Glyoxalase I; Ni-dependent (GLYOX_1), EC 4.4.1.5
   (R)-S-Lactoylglutathione ⇌ Reduced glutathione + Methylglyoxal  (cytosol)
   Genes: gloA

Central Metabolism
1. Isobutyryl-CoA mutase (IBTMr), EC 5.4.99.13
   Butanoyl-CoA ⇌ Isobutyryl-CoA  (cytosol)

Inositol phosphate metabolism
1. Myo Inositol 1 phosphate synthase (MI1PS), EC 5.5.1.4
   D-Glucose 6-phosphate → 1D-myo-Inositol 1-phosphate  (cytosol)

Nicotinate and nicotinamide metabolism
1. NAPRTase (NAPRT), EC 2.4.2.11
   H+ + Nicotinate + 5-Phospho-alpha-D-ribose 1-diphosphate → Nicotinate D-ribonucleotide + Diphosphate  (cytosol)
   Genes: WP_014621122.1

Purine metabolism
1. Nucleoside diphosphate kinase  ATPIDP (NDPK9), EC 2.7.4.6
   ATP + IDP → ADP + ITP  (cytosol)
   Genes: WP_011225895.1

Biomass and maintenance functions
1. Nucleoside-triphosphatase (ATP) (NTP1), EC 3.6.4.9
   ATP + H2O → ADP + H+ + Phosphate  (cytosol)
   Genes: WP_014607868.1 or WP_014621000.1 or WP_014621970.1
2. ATP maintenance requirement (ATPM), EC 3.6.1.15, 3.6.1.3, 3.6.1.5
   ATP + H2O → ADP + H+ + Phosphate  (cytosol)
   Genes: none (spontaneous)

Nitrite metabolism
1. NTRARz
   Nitrate + Reduced thioredoxin → H2O + Nitrite + Oxidized thioredoxin  (cytosol)
   Genes: WP_002886340.1

Nitrogen metabolism
1. Nitrite Reductase (Ubiquinole-8, periplasm) (NTRIR3pp)
   3 Ubiquinol-8 [cytosol] + 2 H+ [periplasm] + Nitrite [periplasm] → 3 Ubiquinone-8 [cytosol] + 2 H2O [periplasm] + Ammonium [periplasm]

Gluconeogenesis
1. Pyruvate dehydrogenase (lipoamide) (PDHa), EC 1.2.4.1
   H+ + Pyruvate + Lipoamide → CO2 + S-Acetyldihydrolipoamide  (cytosol)
   Genes: WP_011227227.1
2. Pyruvate dehydrogenase (dihydrolipoamide) reversible (PDHbr), EC 2.3.1.12
   Coenzyme A + S-Acetyldihydrolipoamide ⇌ Acetyl-CoA + Dihydrolipoamide  (cytosol)

TCA cycle
1. Pyruvate dehydrogenase (dihydrolipoamide dehydrogenase) reversible (PDHcr), EC 1.8.1.4
   Nicotinamide adenine dinucleotide + Dihydrolipoamide → H+ + Nicotinamide adenine dinucleotide - reduced + Lipoamide  (cytosol)
   Genes: WP_011227227.1 or WP_014608095.1

Anaplerotic Reactions
1. Inorganic diphosphatase (PPA), EC 3.6.1.1
   H2O + Diphosphate → H+ + 2 Phosphate  (cytosol)
   Genes: WP_011680773.1 or WP_014608610.1
2. Phosphoenolpyruvate carboxylase (PPC), EC 4.1.1.31
   CO2 + H2O + Phosphoenolpyruvate → H+ + Oxaloacetate + Phosphate  (cytosol)
   Genes: WP_011680994.1

Propanoate metabolism
1. Propionyl-CoA carboxylase (PPCOAC), EC 6.4.1.3
   ATP + Bicarbonate + Propanoyl-CoA → ADP + H+ + (S)-Methylmalonyl-CoA + Phosphate  (cytosol)

Vitamins and Cofactor Biosynthesis
1. Phosphopantothenate-cysteine ligase (PPNCL), EC 6.3.2.5
   D-4'-Phosphopantothenate + CTP + L-Cysteine → N-((R)-4-Phosphopantothenoyl)-L-cysteine + CDP + H+ + Phosphate  (cytosol)
   Genes: coaC

Starch metabolism
1. Pullulane hydrolysis by alpha-1,6 pullulanase and ? (PULLe)
   399 H2O + Pullulan (n=1200 repeat units, alpha-1,4 and alph-1,6 bounds) → 400 Maltotriose  (extracellular space)
   Genes: WP_080998422.1

Raffinose Metabolism
1. Raffinose hydrolyzing enzyme (RAFH), EC 3.2.1.26
   H2O + Raffinose → D-Fructose + Melibiose  (cytosol)
   Genes: WP_011681618.1

Oxidoreduction of electron transfer metabolites
1. Succinyl-coA reductase (NADPH) (SSCOARy), EC 1.2.1.76
   H+ + Nicotinamide adenine dinucleotide phosphate - reduced + Succinyl-CoA ⇌ Coenzyme A + Nicotinamide adenine dinucleotide phosphate + Succinic semialdehyde  (cytosol)
   Genes: H0506_RS05800

Lipopolysaccharide biosynthesis
1. DTDP-4-dehydrorhamnose reductase (TDPDRRr), EC 1.1.1.133
   DTDP-L-rhamnose + Nicotinamide adenine dinucleotide phosphate ⇌ DTDP-4-dehydro-6-deoxy-L-mannose + H+ + Nicotinamide adenine dinucleotide phosphate - reduced  (cytosol)
   Genes: rfbD

Cofactor and Prosthetic Group Metabolism
1. Hydrogen peroxide reductase (thioredoxin) (THIORDXi), EC 1.11.1.16
   Hydrogen peroxide + Reduced thioredoxin → 2 H2O + Oxidized thioredoxin  (cytosol)
   Genes: WP_002950718.1 and trxA

Glycine, serine, alanine, and threonine metabolism
1. L-allo-Threonine Aldolase (THRA2i), EC 4.1.2.5
   L-Allo-threonine → Acetaldehyde + Glycine  (cytosol)
   Genes: WP_014621426.1
2. Threonine aldolase (THRAi), EC 4.1.2.5
   L-Threonine → Acetaldehyde + Glycine  (cytosol)
   Genes: WP_014621426.1

Tryptophan metabolism
1. Tryptophan transaminase (TRPTA), EC 2.6.1.27
   2-Oxoglutarate + L-Tryptophan ⇌ L-Glutamate + Indolepyruvate  (cytosol)
   Genes: WP_011681310.1 or WP_014608541.1

UREA CYCLE
1. Urease (UREA), EC 3.5.1.5
   2 H+ + H2O + Urea → CO2 + 2 Ammonium  (cytosol)
   Genes: (H0506_RS01520 and H0506_RS01525 and WP_011680721.1) or (H0506_RS01520 and H0506_RS01525 and ureG and H0506_RS01540 and ureE and WP_011680721.1 and WP_014621149.1)